Metabolic pathways - Shewanella sp. FDAARGOS_354 (part 3 of 8)
KEGG pathway shf01100
Organism: Shewanella sp. FDAARGOS_354 (Prokaryotes > Bacteria > other Gammaproteobacteria > Shewanella)
Genes are placed on KEGG's reference pathway by orthology. The organism may not use every step.

Thiamine biosynthesis, prokaryotes, AIR (+ DXP/tyrosine) => TMP/TPP (module M00127, complete in this genome):
1. Sulfur-carrier protein <=> Adenylyl-[sulfur-carrier protein]. Sulfur-carrier protein + ATP <=> Adenylyl-[sulfur-carrier protein] + Diphosphate (R07459, EC 2.7.7.73). Catalysed by sulfur carrier protein ThiS adenylyltransferase: CEQ32_05065.
2. Adenylyl-[sulfur-carrier protein] <=> Thiocarboxy-[sulfur-carrier protein]. [Enzyme]-S-sulfanylcysteine + Adenylyl-[sulfur-carrier protein] + Reduced acceptor <=> AMP + Thiocarboxy-[sulfur-carrier protein] + [Enzyme]-cysteine + Acceptor (R07461, EC 2.8.1.4). Catalysed by tRNA uracil 4-sulfurtransferase: CEQ32_08510.
3. New starting compound: L-Tyrosine <=> Iminoglycine. L-Tyrosine + S-Adenosyl-L-methionine + Reduced acceptor <=> Iminoglycine + 4-Cresol + 5'-Deoxyadenosine + L-Methionine + Acceptor (R10246, EC 4.1.99.19). Catalysed by 2-iminoacetate synthase: thiH (CEQ32_05050), CEQ32_19965.
4. 1-Deoxy-D-xylulose 5-phosphate + Iminoglycine + Thiocarboxy-[sulfur-carrier protein] <=> 2-[(2R,5Z)-2-Carboxy-4-methylthiazol-5(2H)-ylidene]ethyl phosphate. 1-Deoxy-D-xylulose 5-phosphate + Iminoglycine + Thiocarboxy-[sulfur-carrier protein] <=> 2-[(2R,5Z)-2-Carboxy-4-methylthiazol-5(2H)-ylidene]ethyl phosphate + Sulfur-carrier protein + 2 H2O (R10247, EC 2.8.1.10). Catalysed by thiazole synthase: CEQ32_05055.
5. 2-[(2R,5Z)-2-Carboxy-4-methylthiazol-5(2H)-ylidene]ethyl phosphate <=> 2-(2-Carboxy-4-methylthiazol-5-yl)ethyl phosphate. Reaction R09977. No gene is listed for this step.
6. New starting compound: Aminoimidazole ribotide <=> 4-Amino-2-methyl-5-(phosphooxymethyl)pyrimidine. Aminoimidazole ribotide + S-Adenosyl-L-methionine <=> 4-Amino-2-methyl-5-(phosphooxymethyl)pyrimidine + 5'-Deoxyadenosine + L-Methionine + Formate + CO (R03472, EC 4.1.99.17). Catalysed by phosphomethylpyrimidine synthase: CEQ32_05075.
7. 4-Amino-2-methyl-5-(phosphooxymethyl)pyrimidine <=> 4-Amino-5-hydroxymethyl-2-methylpyrimidine diphosphate. ATP + 4-Amino-2-methyl-5-(phosphooxymethyl)pyrimidine <=> ADP + 4-Amino-5-hydroxymethyl-2-methylpyrimidine diphosphate (R04509, EC 2.7.4.7). Catalysed by hydroxymethylpyrimidine kinase / phosphomethylpyrimidine kinase / thiamine-phosphate diphosphorylase: CEQ32_05070.
8. 4-Amino-5-hydroxymethyl-2-methylpyrimidine diphosphate + 2-(2-Carboxy-4-methylthiazol-5-yl)ethyl phosphate <=> Thiamin monophosphate. 4-Amino-5-hydroxymethyl-2-methylpyrimidine diphosphate + 2-(2-Carboxy-4-methylthiazol-5-yl)ethyl phosphate <=> Thiamin monophosphate + Diphosphate + CO2 (R10712, EC 2.5.1.3). Catalysed by hydroxymethylpyrimidine kinase / phosphomethylpyrimidine kinase / thiamine-phosphate diphosphorylase: CEQ32_05070.
9. Thiamin monophosphate <=> Thiamin diphosphate. ATP + Thiamin monophosphate <=> ADP + Thiamin diphosphate (R00617, EC 2.7.4.16). Catalysed by thiamine-monophosphate kinase: CEQ32_21795.

Deoxyribonucleotide biosynthesis, ADP/GDP/CDP/UDP => dATP/dGTP/dCTP/dUTP (module M00053, complete in this genome):
1. ADP <=> dADP. dADP + Thioredoxin disulfide + H2O <=> Thioredoxin + ADP (R02017, EC 1.17.4.1). Catalysed by ribonucleoside-diphosphate reductase alpha chain: CEQ32_04920; ribonucleoside-diphosphate reductase beta chain: CEQ32_04925.
2. dADP <=> dATP. ATP + dADP <=> ADP + dATP (R01137, EC 2.7.4.6). Catalysed by nucleoside-diphosphate kinase: CEQ32_03765.
3. New starting compound: GDP <=> dGDP. dGDP + Thioredoxin disulfide + H2O <=> GDP + Thioredoxin (R02019, EC 1.17.4.1). Catalysed by ribonucleoside-diphosphate reductase alpha chain: CEQ32_04920; ribonucleoside-diphosphate reductase beta chain: CEQ32_04925.
4. dGDP <=> dGTP. ATP + dGDP <=> ADP + dGTP (R01857, EC 2.7.4.6). Catalysed by nucleoside-diphosphate kinase: CEQ32_03765.
5. New starting compound: CDP <=> dCDP. dCDP + Thioredoxin disulfide + H2O <=> Thioredoxin + CDP (R02024, EC 1.17.4.1). Catalysed by ribonucleoside-diphosphate reductase alpha chain: CEQ32_04920; ribonucleoside-diphosphate reductase beta chain: CEQ32_04925.
6. dCDP <=> dCTP. ATP + dCDP <=> ADP + dCTP (R02326, EC 2.7.4.6). Catalysed by nucleoside-diphosphate kinase: CEQ32_03765.
7. New starting compound: UDP <=> dUDP. dUDP + Thioredoxin disulfide + H2O <=> Thioredoxin + UDP (R02018, EC 1.17.4.1). Catalysed by ribonucleoside-diphosphate reductase alpha chain: CEQ32_04920; ribonucleoside-diphosphate reductase beta chain: CEQ32_04925.
8. dUDP <=> dUTP. ATP + dUDP <=> ADP + dUTP (R02331, EC 2.7.4.6). Catalysed by nucleoside-diphosphate kinase: CEQ32_03765.

Gluconeogenesis, oxaloacetate => fructose-6P (module M00003, complete in this genome):
1. Oxaloacetate <=> Phosphoenolpyruvate. ATP + Oxaloacetate <=> ADP + Phosphoenolpyruvate + CO2 (R00341, EC 4.1.1.49). Catalysed by phosphoenolpyruvate carboxykinase (ATP): CEQ32_16960.
2. Phosphoenolpyruvate <=> 2-Phospho-D-glycerate. 2-Phospho-D-glycerate <=> Phosphoenolpyruvate + H2O (R00658, EC 4.2.1.11). Catalysed by enolase 1/2/3: CEQ32_21870.
3. 2-Phospho-D-glycerate <=> 3-Phospho-D-glycerate (R01518, EC 5.4.2.12). Catalysed by 2,3-bisphosphoglycerate-independent phosphoglycerate mutase: CEQ32_16495.
4. 3-Phospho-D-glycerate <=> 3-Phospho-D-glyceroyl phosphate. ATP + 3-Phospho-D-glycerate <=> ADP + 3-Phospho-D-glyceroyl phosphate (R01512, EC 2.7.2.3). Catalysed by phosphoglycerate kinase: pgk (CEQ32_11790).
5. 3-Phospho-D-glyceroyl phosphate <=> D-Glyceraldehyde 3-phosphate. D-Glyceraldehyde 3-phosphate + Orthophosphate + NAD+ <=> 3-Phospho-D-glyceroyl phosphate + NADH + H+ (R01061, EC 1.2.1.12). Catalysed by glyceraldehyde 3-phosphate dehydrogenase (phosphorylating): gap (CEQ32_04320), CEQ32_04330.
6. D-Glyceraldehyde 3-phosphate <=> Glycerone phosphate (R01015, EC 5.3.1.1). Catalysed by triosephosphate isomerase (TIM): CEQ32_10555.
7. Glycerone phosphate + D-Glyceraldehyde 3-phosphate <=> D-Fructose 1,6-bisphosphate. D-Fructose 1,6-bisphosphate <=> Glycerone phosphate + D-Glyceraldehyde 3-phosphate (R01068, EC 4.1.2.13). Catalysed by fructose-bisphosphate aldolase, class II: CEQ32_11785.
8. D-Fructose 1,6-bisphosphate <=> D-Fructose 6-phosphate. D-Fructose 1,6-bisphosphate + H2O <=> D-Fructose 6-phosphate + Orthophosphate (R00762, EC 3.1.3.11). Catalysed by fructose-1,6-bisphosphatase I: CEQ32_19675.

Ubiquinone biosynthesis, O2-independent, prokaryotes, chorismate (+ polyprenyl-PP) => ubiquinol (module M00989, complete in this genome):
1. Chorismate <=> 4-Hydroxybenzoate. Reaction R01302 (CEQ32_16825), as in step 1 of module M00117.
2. 4-Hydroxybenzoate + all-trans-Polyprenyl diphosphate <=> 4-Hydroxy-3-polyprenylbenzoate. Reaction R05000 (ubiA), as in step 2 of module M00117.
3. 4-Hydroxy-3-polyprenylbenzoate <=> 2-Polyprenylphenol. Reaction R04985 (CEQ32_13600, CEQ32_20440), as in step 3 of module M00117.
4. 2-Polyprenylphenol <=> 2-Polyprenyl-6-hydroxyphenol. 2-Polyprenylphenol + Prephenate + Acceptor <=> 2-Polyprenyl-6-hydroxyphenol + Phenylpyruvate + CO2 + Reduced acceptor (R13439, EC 1.97.1.15). Catalysed by 2-(all-trans-polyprenyl)phenol 6-hydroxylase (prephenate) UbiU: CEQ32_09670; 2-(all-trans-polyprenyl)phenol 6-hydroxylase (prephenate) UbiV: CEQ32_09675.
5. 2-Polyprenyl-6-hydroxyphenol <=> 2-Polyprenyl-6-methoxyphenol. Reaction R08769 (CEQ32_04910), as in step 5 of module M00117.
6. 2-Polyprenyl-6-methoxyphenol <=> 2-Methoxy-6-all-trans-polyprenyl-1,4-benzoquinol. 2-Polyprenyl-6-methoxyphenol + Prephenate + Acceptor <=> 2-Methoxy-6-all-trans-polyprenyl-1,4-benzoquinol + Phenylpyruvate + CO2 + Reduced acceptor (R13440, EC 1.97.1.15). Catalysed by 2-(all-trans-polyprenyl)phenol 6-hydroxylase (prephenate) UbiU: CEQ32_09670; 2-(all-trans-polyprenyl)phenol 6-hydroxylase (prephenate) UbiV: CEQ32_09675.
7. 2-Methoxy-6-all-trans-polyprenyl-1,4-benzoquinol <=> 5-Methoxy-2-methyl-3-(all-trans-polyprenyl)benzene-1,4-diol. Reaction R09737 (CEQ32_18825), as in step 7 of module M00117.
8. 5-Methoxy-2-methyl-3-(all-trans-polyprenyl)benzene-1,4-diol <=> 3-Demethylubiquinol. 5-Methoxy-2-methyl-3-(all-trans-polyprenyl)benzene-1,4-diol + Prephenate + Acceptor <=> 3-Demethylubiquinol + Phenylpyruvate + CO2 + Reduced acceptor (R13441, EC 1.97.1.15). Catalysed by 2-(all-trans-polyprenyl)phenol 6-hydroxylase (prephenate) UbiU: CEQ32_09670; 2-(all-trans-polyprenyl)phenol 6-hydroxylase (prephenate) UbiV: CEQ32_09675.
9. 3-Demethylubiquinol <=> Ubiquinol. Reaction R12657 (CEQ32_04910), as in step 9 of module M00117.

Methylcitrate cycle (module M00982, complete in this genome):
1. Oxaloacetate + Propanoyl-CoA <=> 2-Methylcitrate. 2-Methylcitrate + CoA <=> Propanoyl-CoA + Oxaloacetate + H2O (R00931, EC 2.3.3.5). Catalysed by 2-methylcitrate synthase: CEQ32_14305.
2. 2-Methylcitrate <=> 2-Methyl-trans-aconitate. 2-Methylcitrate <=> 2-Methyl-trans-aconitate + H2O (R11263, EC 4.2.1.117). Catalysed by 2-methylcitrate dehydratase (2-methyl-trans-aconitate forming): acnD (CEQ32_14310).
3. 2-Methyl-trans-aconitate <=> (Z)-But-2-ene-1,2,3-tricarboxylate (R11264, EC 5.3.3.-). Catalysed by 2-methylaconitate isomerase: prpF (CEQ32_14315).
4. (Z)-But-2-ene-1,2,3-tricarboxylate <=> (2S,3R)-3-Hydroxybutane-1,2,3-tricarboxylate. (2S,3R)-3-Hydroxybutane-1,2,3-tricarboxylate <=> (Z)-But-2-ene-1,2,3-tricarboxylate + H2O (R04425, EC 4.2.1.99). Catalysed by aconitate hydratase 2 / 2-methylisocitrate dehydratase: acnB.
5. (2S,3R)-3-Hydroxybutane-1,2,3-tricarboxylate <=> Succinate. (2S,3R)-3-Hydroxybutane-1,2,3-tricarboxylate <=> Pyruvate + Succinate (R00409, EC 4.1.3.30). Catalysed by isocitrate/methylisocitrate lyase: CEQ32_08710; methylisocitrate lyase: CEQ32_14300.
6. Succinate <=> Fumarate. Reaction R02164 (CEQ32_14115, CEQ32_06630, sdhB, sdhC, sdhD, frdB, CEQ32_14120, CEQ32_14125), as in step 8 of module M00009.
7. Fumarate <=> (S)-Malate. Reaction R01082 (CEQ32_06085), as in step 9 of module M00009.
8. (S)-Malate <=> Oxaloacetate. Reaction R00342 (CEQ32_12570), as in step 10 of module M00009.

Shikimate pathway, phosphoenolpyruvate + erythrose-4P => chorismate (module M00022, complete in this genome):
1. Phosphoenolpyruvate + D-Erythrose 4-phosphate <=> 2-Dehydro-3-deoxy-D-arabino-heptonate 7-phosphate. Phosphoenolpyruvate + D-Erythrose 4-phosphate + H2O <=> 2-Dehydro-3-deoxy-D-arabino-heptonate 7-phosphate + Orthophosphate (R01826, EC 2.5.1.54). Catalysed by 3-deoxy-7-phosphoheptulonate synthase: CEQ32_02950, CEQ32_09150, CEQ32_12665.
2. 2-Dehydro-3-deoxy-D-arabino-heptonate 7-phosphate <=> 3-Dehydroquinate. 2-Dehydro-3-deoxy-D-arabino-heptonate 7-phosphate <=> 3-Dehydroquinate + Orthophosphate (R03083, EC 4.2.3.4). Catalysed by 3-dehydroquinate synthase: CEQ32_17550.
3. 3-Dehydroquinate <=> 3-Dehydroshikimate. 3-Dehydroquinate <=> 3-Dehydroshikimate + H2O (R03084, EC 4.2.1.10). Catalysed by 3-dehydroquinate dehydratase II: aroQ (CEQ32_13575).
4. 3-Dehydroshikimate <=> Shikimate. Shikimate + NADP+ <=> 3-Dehydroshikimate + NADPH + H+ (R02413, EC 1.1.1.25). Catalysed by shikimate dehydrogenase: CEQ32_16425.
5. Shikimate <=> Shikimate 3-phosphate. ATP + Shikimate <=> ADP + Shikimate 3-phosphate (R02412, EC 2.7.1.71). Catalysed by shikimate kinase: CEQ32_17545.
6. Shikimate 3-phosphate <=> 5-O-(1-Carboxyvinyl)-3-phosphoshikimate. Phosphoenolpyruvate + Shikimate 3-phosphate <=> Orthophosphate + 5-O-(1-Carboxyvinyl)-3-phosphoshikimate (R03460, EC 2.5.1.19). Catalysed by 3-phosphoshikimate 1-carboxyvinyltransferase: aroA (CEQ32_04875).
7. 5-O-(1-Carboxyvinyl)-3-phosphoshikimate <=> Chorismate. 5-O-(1-Carboxyvinyl)-3-phosphoshikimate <=> Chorismate + Orthophosphate (R01714, EC 4.2.3.5). Catalysed by chorismate synthase: CEQ32_01440.

Pyridoxal phosphate biosynthesis, erythrose-4P => pyridoxal-P (module M00124, complete in this genome):
1. D-Erythrose 4-phosphate <=> 4-Phospho-D-erythronate. D-Erythrose 4-phosphate + NAD+ + H2O <=> 4-Phospho-D-erythronate + NADH + H+ (R01825, EC 1.2.1.72). Catalysed by D-erythrose 4-phosphate dehydrogenase: CEQ32_11795.
2. 4-Phospho-D-erythronate <=> 2-Oxo-3-hydroxy-4-phosphobutanoate. 4-Phospho-D-erythronate + NAD+ <=> 2-Oxo-3-hydroxy-4-phosphobutanoate + NADH + H+ (R04210, EC 1.1.1.290). Catalysed by erythronate-4-phosphate dehydrogenase: CEQ32_01475.
3. 2-Oxo-3-hydroxy-4-phosphobutanoate <=> O-Phospho-4-hydroxy-L-threonine. O-Phospho-4-hydroxy-L-threonine + 2-Oxoglutarate <=> 2-Oxo-3-hydroxy-4-phosphobutanoate + L-Glutamate (R05085, EC 2.6.1.52). Catalysed by phosphoserine aminotransferase: CEQ32_04900.
4. O-Phospho-4-hydroxy-L-threonine <=> 2-Amino-3-oxo-4-phosphonooxybutyrate. O-Phospho-4-hydroxy-L-threonine + NAD+ <=> 2-Amino-3-oxo-4-phosphonooxybutyrate + NADH + H+ (R05681, EC 1.1.1.262). Catalysed by 4-hydroxythreonine-4-phosphate dehydrogenase: pdxA (CEQ32_21100).
5. 2-Amino-3-oxo-4-phosphonooxybutyrate <=> 3-Amino-2-oxopropyl phosphate. 2-Amino-3-oxo-4-phosphonooxybutyrate <=> 3-Amino-2-oxopropyl phosphate + CO2 (R07406, EC 1.1.1.262). Catalysed by 4-hydroxythreonine-4-phosphate dehydrogenase: pdxA.
6. 3-Amino-2-oxopropyl phosphate <=> Pyridoxine phosphate. 3-Amino-2-oxopropyl phosphate + 1-Deoxy-D-xylulose 5-phosphate <=> Pyridoxine phosphate + Orthophosphate + 2 H2O (R05838, EC 2.6.99.2). Catalysed by pyridoxine 5-phosphate synthase: CEQ32_09210.
7. Pyridoxine phosphate <=> Pyridoxal phosphate. Pyridoxine phosphate + Oxygen <=> Hydrogen peroxide + Pyridoxal phosphate (R00278, EC 1.4.3.5). Catalysed by pyridoxamine 5'-phosphate oxidase: pdxH (CEQ32_02005).

UDP-MurNAc biosynthesis, Fru-6P => UDP-MurNAc (module M00995, complete in this genome):
1. D-Fructose 6-phosphate <=> D-Glucosamine 6-phosphate. L-Glutamine + D-Fructose 6-phosphate <=> L-Glutamate + D-Glucosamine 6-phosphate (R00768, EC 2.6.1.16). Catalysed by glutamine---fructose-6-phosphate transaminase (isomerizing): glmS (CEQ32_16130), CEQ32_21630.
2. D-Glucosamine 6-phosphate <=> alpha-D-Glucosamine 1-phosphate. alpha-D-Glucosamine 1-phosphate <=> D-Glucosamine 6-phosphate (R02060, EC 5.4.2.10). Catalysed by phosphoglucosamine mutase: CEQ32_00555, CEQ32_10560.
3. alpha-D-Glucosamine 1-phosphate <=> N-Acetyl-alpha-D-glucosamine 1-phosphate. Acetyl-CoA + alpha-D-Glucosamine 1-phosphate <=> CoA + N-Acetyl-alpha-D-glucosamine 1-phosphate (R05332, EC 2.3.1.157). Catalysed by bifunctional UDP-N-acetylglucosamine pyrophosphorylase / glucosamine-1-phosphate N-acetyltransferase: glmU (CEQ32_16145).
4. N-Acetyl-alpha-D-glucosamine 1-phosphate <=> UDP-N-acetyl-alpha-D-glucosamine. UTP + N-Acetyl-alpha-D-glucosamine 1-phosphate <=> Diphosphate + UDP-N-acetyl-alpha-D-glucosamine (R00416, EC 2.7.7.23). Catalysed by bifunctional UDP-N-acetylglucosamine pyrophosphorylase / glucosamine-1-phosphate N-acetyltransferase: glmU.
5. UDP-N-acetyl-alpha-D-glucosamine <=> UDP-N-acetyl-3-(1-carboxyvinyl)-D-glucosamine. Phosphoenolpyruvate + UDP-N-acetyl-alpha-D-glucosamine <=> UDP-N-acetyl-3-(1-carboxyvinyl)-D-glucosamine + Orthophosphate (R00660, EC 2.5.1.7). Catalysed by UDP-N-acetylglucosamine 1-carboxyvinyltransferase: murA (CEQ32_19850).
6. UDP-N-acetyl-3-(1-carboxyvinyl)-D-glucosamine <=> UDP-N-acetylmuramate. UDP-N-acetylmuramate + NAD+ <=> UDP-N-acetyl-3-(1-carboxyvinyl)-D-glucosamine + NADH + H+ (R03191, EC 1.3.1.98). Catalysed by UDP-N-acetylmuramate dehydrogenase: CEQ32_17155. Alternatively: UDP-N-acetylmuramate + NADP+ <=> UDP-N-acetyl-3-(1-carboxyvinyl)-D-glucosamine + NADPH + H+ (R03192, EC 1.3.1.98). Catalysed by UDP-N-acetylmuramate dehydrogenase: CEQ32_17155.

Tryptophan biosynthesis, chorismate => tryptophan (module M00023, complete in this genome):
1. Chorismate <=> Anthranilate. Chorismate + Ammonia <=> Anthranilate + Pyruvate + H2O (R00985, EC 4.1.3.27). Catalysed by anthranilate synthase component I: CEQ32_01735; anthranilate synthase component II: CEQ32_01730. Alternatively: Chorismate + L-Glutamine <=> Anthranilate + Pyruvate + L-Glutamate (R00986, EC 4.1.3.27). Catalysed by anthranilate synthase component I: CEQ32_01735; anthranilate synthase component II: CEQ32_01730.
2. Anthranilate <=> N-(5-Phospho-D-ribosyl)anthranilate. N-(5-Phospho-D-ribosyl)anthranilate + Diphosphate <=> Anthranilate + 5-Phospho-alpha-D-ribose 1-diphosphate (R01073, EC 2.4.2.18). Catalysed by anthranilate phosphoribosyltransferase: trpD (CEQ32_01725).
3. N-(5-Phospho-D-ribosyl)anthranilate <=> 1-(2-Carboxyphenylamino)-1-deoxy-D-ribulose 5-phosphate (R03509, EC 5.3.1.24). Catalysed by indole-3-glycerol phosphate synthase / phosphoribosylanthranilate isomerase: CEQ32_01720.
4. 1-(2-Carboxyphenylamino)-1-deoxy-D-ribulose 5-phosphate <=> Indoleglycerol phosphate. 1-(2-Carboxyphenylamino)-1-deoxy-D-ribulose 5-phosphate <=> Indoleglycerol phosphate + CO2 + H2O (R03508, EC 4.1.1.48). Catalysed by indole-3-glycerol phosphate synthase / phosphoribosylanthranilate isomerase: CEQ32_01720.
5. Indoleglycerol phosphate <=> L-Tryptophan. L-Serine + Indoleglycerol phosphate <=> L-Tryptophan + D-Glyceraldehyde 3-phosphate + H2O (R02722, EC 4.2.1.20). Catalysed by tryptophan synthase alpha chain: CEQ32_01710; tryptophan synthase beta chain: trpB (CEQ32_01715).

Glyoxylate cycle (module M00012, complete in this genome):
1. Acetyl-CoA + Oxaloacetate <=> Citrate. Reaction R00351 (gltA, CEQ32_14305), as in step 1 of module M00009.
2. Citrate <=> cis-Aconitate. Reaction R01325 (acnB), as in step 2 of module M00009.
3. cis-Aconitate <=> Isocitrate. Reaction R01900 (acnB), as in step 2 of module M00009.
4. Isocitrate <=> Glyoxylate. Isocitrate <=> Succinate + Glyoxylate (R00479, EC 4.1.3.1). Catalysed by isocitrate/methylisocitrate lyase: CEQ32_08710.
5. Acetyl-CoA + Glyoxylate <=> (S)-Malate. (S)-Malate + CoA <=> Acetyl-CoA + H2O + Glyoxylate (R00472, EC 2.3.3.9). Catalysed by malate synthase: CEQ32_08715.
6. (S)-Malate <=> Oxaloacetate. Reaction R00342 (CEQ32_12570), as in step 10 of module M00009.

Pyrimidine deoxyribonucleotide biosynthesis, UDP => dTTP (module M00938, complete in this genome):
1. UDP <=> dUDP. Reaction R02018 (CEQ32_04920, CEQ32_04925), as in step 7 of module M00053.
2. dUDP <=> dUTP. Reaction R02331 (CEQ32_03765), as in step 8 of module M00053.
3. dUTP <=> dUMP. dUTP + H2O <=> dUMP + Diphosphate (R02100, EC 3.6.1.23). Catalysed by dUTP diphosphatase: CEQ32_18520.
4. dUMP <=> dTMP. dUMP + 5,10-Methylenetetrahydrofolate <=> Dihydrofolate + dTMP (R02101, EC 2.1.1.45). Catalysed by thymidylate synthase: CEQ32_09290.
5. dTMP <=> dTDP. ATP + dTMP <=> ADP + dTDP (R02094, EC 2.7.4.9). Catalysed by dTMP kinase: CEQ32_03110.
6. dTDP <=> dTTP. ATP + dTDP <=> ADP + dTTP (R02093, EC 2.7.4.6). Catalysed by nucleoside-diphosphate kinase: CEQ32_03765.

Guanine ribonucleotide biosynthesis, IMP => GDP,GTP (module M00050, complete in this genome):
1. IMP <=> Xanthosine 5'-phosphate. IMP + NAD+ + H2O <=> Xanthosine 5'-phosphate + NADH + H+ (R01130, EC 1.1.1.205). Catalysed by IMP dehydrogenase: CEQ32_22540.
2. Xanthosine 5'-phosphate <=> GMP. ATP + Xanthosine 5'-phosphate + Ammonia <=> AMP + Diphosphate + GMP (R01230, EC 6.3.5.2). Catalysed by GMP synthase (glutamine-hydrolysing): CEQ32_22545. Alternatively: ATP + Xanthosine 5'-phosphate + L-Glutamine + H2O <=> AMP + Diphosphate + GMP + L-Glutamate (R01231, EC 6.3.5.2). Catalysed by GMP synthase (glutamine-hydrolysing): CEQ32_22545.
3. GMP <=> GDP. ATP + GMP <=> ADP + GDP (R00332, EC 2.7.4.8). Catalysed by guanylate kinase: CEQ32_14225.
4. GDP <=> GTP. ATP + GDP <=> ADP + GTP (R00330, EC 2.7.4.6). Catalysed by nucleoside-diphosphate kinase: CEQ32_03765.

Pyrimidine ribonucleotide biosynthesis, UMP => UDP/UTP,CDP/CTP (module M00052, complete in this genome):
1. UMP <=> UDP. ATP + UMP <=> ADP + UDP (R00158, EC 2.7.4.22). Catalysed by uridylate kinase: CEQ32_08030.
2. UDP <=> UTP. ATP + UDP <=> ADP + UTP (R00156, EC 2.7.4.6). Catalysed by nucleoside-diphosphate kinase: CEQ32_03765.
3. UTP <=> CTP. ATP + UTP + Ammonia <=> ADP + Orthophosphate + CTP (R00571, EC 6.3.4.2). Catalysed by CTP synthase: pyrG (CEQ32_21865). Alternatively: ATP + UTP + L-Glutamine + H2O <=> ADP + Orthophosphate + CTP + L-Glutamate (R00573, EC 6.3.4.2). Catalysed by CTP synthase: pyrG.
4. CTP <=> CDP. ATP + CDP <=> ADP + CTP (R00570, EC 2.7.4.6). Catalysed by nucleoside-diphosphate kinase: CEQ32_03765.

Tyrosine degradation, tyrosine => homogentisate (module M00044, complete in this genome):
1. L-Tyrosine <=> 3-(4-Hydroxyphenyl)pyruvate. L-Tyrosine + 2-Oxoglutarate <=> 3-(4-Hydroxyphenyl)pyruvate + L-Glutamate (R00734, EC 2.6.1.1, 2.6.1.57, 2.6.1.9). Catalysed by aspartate aminotransferase: CEQ32_04880; histidinol-phosphate aminotransferase: CEQ32_05805; aromatic-amino-acid transaminase: CEQ32_04355.
2. 3-(4-Hydroxyphenyl)pyruvate <=> Homogentisate. 3-(4-Hydroxyphenyl)pyruvate + Oxygen <=> Homogentisate + CO2 (R02521, EC 1.13.11.27). Catalysed by 4-hydroxyphenylpyruvate dioxygenase: hppD (CEQ32_06425).
3. Homogentisate <=> 4-Maleylacetoacetate. Homogentisate + Oxygen <=> 4-Maleylacetoacetate (R02519, EC 1.13.11.5). Catalysed by homogentisate 1,2-dioxygenase: CEQ32_06420.
4. 4-Maleylacetoacetate <=> 4-Fumarylacetoacetate (R03181, EC 5.2.1.2). Catalysed by maleylacetoacetate isomerase: maiA (CEQ32_07850).
5. 4-Fumarylacetoacetate <=> Acetoacetate + Fumarate. Acetoacetate + Fumarate <=> 4-Fumarylacetoacetate + H2O (R01364, EC 3.7.1.2). Catalysed by fumarylacetoacetate (FAA) hydrolase: CEQ32_07855.

NAD biosynthesis, aspartate => quinolinate => NAD (module M00115, complete in this genome):
1. L-Aspartate <=> Iminoaspartate. L-Aspartate + Oxygen <=> Iminoaspartate + Hydrogen peroxide (R00481, EC 1.4.3.16). Catalysed by L-aspartate oxidase: CEQ32_09260.
2. Iminoaspartate <=> Quinolinate. Quinolinate + 2 H2O + Orthophosphate <=> Iminoaspartate + Glycerone phosphate (R04292, EC 2.5.1.72). Catalysed by quinolinate synthase: CEQ32_04315.
3. Quinolinate <=> Nicotinate D-ribonucleotide. Nicotinate D-ribonucleotide + Diphosphate + CO2 <=> Quinolinate + 5-Phospho-alpha-D-ribose 1-diphosphate (R03348, EC 2.4.2.19). Catalysed by nicotinate-nucleotide pyrophosphorylase (carboxylating): CEQ32_14000.
4. Nicotinate D-ribonucleotide <=> Deamino-NAD+. ATP + Nicotinate D-ribonucleotide <=> Diphosphate + Deamino-NAD+ (R03005, EC 2.7.7.18). Catalysed by nicotinate-nucleotide adenylyltransferase: CEQ32_10730.
5. Deamino-NAD+ <=> NAD+. ATP + Deamino-NAD+ + Ammonia <=> AMP + Diphosphate + NAD+ (R00189, EC 6.3.1.5). Catalysed by NAD+ synthase: nadE (CEQ32_06180).

Coenzyme A biosynthesis, pantothenate => CoA (module M00120, complete in this genome):
1. Pantothenate <=> D-4'-Phosphopantothenate. ATP + Pantothenate <=> ADP + D-4'-Phosphopantothenate (R03018, EC 2.7.1.33). Catalysed by type I pantothenate kinase: CEQ32_17165.
2. D-4'-Phosphopantothenate <=> (R)-4'-Phosphopantothenoyl-L-cysteine. CTP + D-4'-Phosphopantothenate + L-Cysteine <=> CMP + Diphosphate + (R)-4'-Phosphopantothenoyl-L-cysteine (R04231, EC 6.3.2.5). Catalysed by phosphopantothenoylcysteine decarboxylase / phosphopantothenate---cysteine ligase: coaBC (CEQ32_18525).
3. (R)-4'-Phosphopantothenoyl-L-cysteine <=> Pantetheine 4'-phosphate. (R)-4'-Phosphopantothenoyl-L-cysteine <=> Pantetheine 4'-phosphate + CO2 (R03269, EC 4.1.1.36). Catalysed by phosphopantothenoylcysteine decarboxylase / phosphopantothenate---cysteine ligase: coaBC.
4. Pantetheine 4'-phosphate <=> Dephospho-CoA. ATP + Pantetheine 4'-phosphate <=> Diphosphate + Dephospho-CoA (R03035, EC 2.7.7.3). Catalysed by pantetheine-phosphate adenylyltransferase: CEQ32_15955.
5. Dephospho-CoA <=> CoA. ATP + Dephospho-CoA <=> ADP + CoA (R00130, EC 2.7.1.24). Catalysed by dephospho-CoA kinase: CEQ32_14035.

Biotin biosynthesis, pimeloyl-ACP/CoA => biotin (module M00123, complete in this genome):
1. Pimeloyl-[acyl-carrier protein] <=> 8-Amino-7-oxononanoate. Pimeloyl-[acyl-carrier protein] + L-Alanine <=> 8-Amino-7-oxononanoate + Acyl-carrier protein + CO2 (R10124, EC 2.3.1.47). Catalysed by 8-amino-7-oxononanoate synthase: CEQ32_02780.
2. New starting compound: Pimeloyl-CoA <=> 8-Amino-7-oxononanoate. Pimeloyl-CoA + L-Alanine <=> 8-Amino-7-oxononanoate + CoA + CO2 (R03210, EC 2.3.1.47). Catalysed by 8-amino-7-oxononanoate synthase: CEQ32_02780.
3. 8-Amino-7-oxononanoate <=> 7,8-Diaminononanoate. S-Adenosyl-L-methionine + 8-Amino-7-oxononanoate <=> S-Adenosyl-4-methylthio-2-oxobutanoate + 7,8-Diaminononanoate (R03231, EC 2.6.1.62). Catalysed by adenosylmethionine---8-amino-7-oxononanoate aminotransferase: CEQ32_02770.
4. 7,8-Diaminononanoate <=> Dethiobiotin. ATP + 7,8-Diaminononanoate + CO2 <=> ADP + Orthophosphate + Dethiobiotin (R03182, EC 6.3.3.3). Catalysed by dethiobiotin synthetase: bioD (CEQ32_02790).
5. Dethiobiotin <=> Biotin. Dethiobiotin + Sulfur donor + 2 S-Adenosyl-L-methionine + 2 e- + 2 H+ <=> Biotin + 2 L-Methionine + 2 5'-Deoxyadenosine (R01078, EC 2.8.1.6). Catalysed by biotin synthase: bioB (CEQ32_02775), CEQ32_19955.

Molybdenum cofactor biosynthesis, GTP => molybdenum cofactor (module M00880, complete in this genome):
1. GTP <=> (8S)-3',8-Cyclo-7,8-dihydroguanosine 5'-triphosphate. GTP + S-Adenosyl-L-methionine + Reduced acceptor <=> (8S)-3',8-Cyclo-7,8-dihydroguanosine 5'-triphosphate + 5'-Deoxyadenosine + L-Methionine + Acceptor (R09394, EC 4.1.99.22). Catalysed by GTP 3',8-cyclase: moaA (CEQ32_15910), CEQ32_17830.
2. (8S)-3',8-Cyclo-7,8-dihydroguanosine 5'-triphosphate <=> Precursor Z. (8S)-3',8-Cyclo-7,8-dihydroguanosine 5'-triphosphate + H2O <=> Precursor Z + Diphosphate (R11372, EC 4.6.1.17). Catalysed by cyclic pyranopterin monophosphate synthase: moaC (CEQ32_17835).
3. Precursor Z <=> Molybdopterin. Precursor Z + 2 Thiocarboxy-[sulfur-carrier protein] <=> Molybdopterin + 2 Sulfur-carrier protein (R09395, EC 2.8.1.12). Catalysed by molybdopterin synthase catalytic subunit: CEQ32_17845.
4. Molybdopterin <=> Adenylated molybdopterin. ATP + Molybdopterin <=> Diphosphate + Adenylated molybdopterin (R09726, EC 2.7.7.75). Catalysed by molybdopterin adenylyltransferase: CEQ32_16610.
5. Adenylated molybdopterin <=> Molybdoenzyme molybdenum cofactor. Adenylated molybdopterin + Molybdate <=> Molybdoenzyme molybdenum cofactor + AMP + H2O (R09735, EC 2.10.1.1). Catalysed by molybdopterin molybdotransferase: CEQ32_15905, CEQ32_16855.

Adenine ribonucleotide biosynthesis, IMP => ADP,ATP (module M00049, complete in this genome):
1. IMP <=> N6-(1,2-Dicarboxyethyl)-AMP. GTP + IMP + L-Aspartate <=> GDP + Orthophosphate + N6-(1,2-Dicarboxyethyl)-AMP (R01135, EC 6.3.4.4). Catalysed by adenylosuccinate synthase: CEQ32_09635, CEQ32_19900.
2. N6-(1,2-Dicarboxyethyl)-AMP <=> AMP. N6-(1,2-Dicarboxyethyl)-AMP <=> Fumarate + AMP (R01083, EC 4.3.2.2). Catalysed by adenylosuccinate lyase: CEQ32_03000.
3. AMP <=> ADP. ATP + AMP <=> 2 ADP (R00127, EC 2.7.4.3). Catalysed by adenylate kinase: CEQ32_06195.
4. ADP <=> ATP. ATP + NDP <=> ADP + Nucleoside triphosphate (R00331, EC 2.7.4.6). Catalysed by nucleoside-diphosphate kinase: CEQ32_03765.

CMP-KDO biosynthesis, ribulose-5P => CMP-KDO (module M00063, complete in this genome):
1. D-Ribulose 5-phosphate <=> D-Arabinose 5-phosphate. D-Arabinose 5-phosphate <=> D-Ribulose 5-phosphate (R01530, EC 5.3.1.13). Catalysed by arabinose-5-phosphate isomerase: CEQ32_19815.
2. D-Arabinose 5-phosphate <=> 3-Deoxy-D-manno-octulosonate 8-phosphate. 3-Deoxy-D-manno-octulosonate 8-phosphate + Orthophosphate <=> Phosphoenolpyruvate + D-Arabinose 5-phosphate + H2O (R03254, EC 2.5.1.55). Catalysed by 2-dehydro-3-deoxyphosphooctonate aldolase (KDO 8-P synthase): CEQ32_20320.
3. 3-Deoxy-D-manno-octulosonate 8-phosphate <=> 3-Deoxy-D-manno-octulosonate. 3-Deoxy-D-manno-octulosonate 8-phosphate + H2O <=> 3-Deoxy-D-manno-octulosonate + Orthophosphate (R03350, EC 3.1.3.45). Catalysed by 3-deoxy-D-manno-octulosonate 8-phosphate phosphatase (KDO 8-P phosphatase): kdsC (CEQ32_19810).
4. 3-Deoxy-D-manno-octulosonate <=> CMP-3-deoxy-D-manno-octulosonate. CTP + 3-Deoxy-D-manno-octulosonate <=> Diphosphate + CMP-3-deoxy-D-manno-octulosonate (R03351, EC 2.7.7.38). Catalysed by 3-deoxy-manno-octulosonate cytidylyltransferase (CMP-KDO synthetase): kdsB (CEQ32_05215).

C1-unit interconversion, prokaryotes (module M00140, complete in this genome):
1. Tetrahydrofolate <=> 5,10-Methylenetetrahydrofolate. 5,10-Methylenetetrahydrofolate + Glycine + H2O <=> Tetrahydrofolate + L-Serine (R00945, EC 2.1.2.1). Catalysed by glycine hydroxymethyltransferase: glyA (CEQ32_21760).
2. 5,10-Methylenetetrahydrofolate <=> 5,10-Methenyltetrahydrofolate. 5,10-Methylenetetrahydrofolate + NADP+ <=> 5,10-Methenyltetrahydrofolate + NADPH (R01220, EC 1.5.1.5). Catalysed by methylenetetrahydrofolate dehydrogenase (NADP+) / methenyltetrahydrofolate cyclohydrolase: CEQ32_07295.
3. 5,10-Methenyltetrahydrofolate <=> 10-Formyltetrahydrofolate. 5,10-Methenyltetrahydrofolate + H2O <=> 10-Formyltetrahydrofolate + H+ (R01655, EC 3.5.4.9). Catalysed by methylenetetrahydrofolate dehydrogenase (NADP+) / methenyltetrahydrofolate cyclohydrolase: CEQ32_07295.
4. 10-Formyltetrahydrofolate <=> Tetrahydrofolate. Tetrahydrofolate + Formate + ATP <=> ADP + Orthophosphate + 10-Formyltetrahydrofolate (R00943, EC 6.3.4.3). Catalysed by formate--tetrahydrofolate ligase: CEQ32_13310.

Histidine degradation, histidine => N-formiminoglutamate => glutamate (module M00045, complete in this genome):
1. L-Histidine <=> Urocanate. L-Histidine <=> Urocanate + Ammonia (R01168, EC 4.3.1.3). Catalysed by histidine ammonia-lyase: CEQ32_01545, hutH (CEQ32_16745), CEQ32_18110.
2. Urocanate <=> 4-Imidazolone-5-propanoate. 4-Imidazolone-5-propanoate <=> Urocanate + H2O (R02914, EC 4.2.1.49). Catalysed by urocanate hydratase: CEQ32_16740.
3. 4-Imidazolone-5-propanoate <=> N-Formimino-L-glutamate. 4-Imidazolone-5-propanoate + H2O <=> N-Formimino-L-glutamate (R02288, EC 3.5.2.7). Catalysed by imidazolonepropionase: CEQ32_16730.
4. N-Formimino-L-glutamate <=> N-Formyl-L-glutamate. Reaction R02286. No gene is listed for this step.
5. N-Formyl-L-glutamate <=> L-Glutamate. Reaction R00525. No gene is listed for this step.
Alternative to steps 4-5: N-Formimino-L-glutamate <=> L-Glutamate. N-Formimino-L-glutamate + H2O <=> L-Glutamate + Formamide (R02285, EC 3.5.3.8). Catalysed by formiminoglutamase: CEQ32_18830.

Entner-Doudoroff pathway, glucose-6P => glyceraldehyde-3P + pyruvate (module M00008, complete in this genome):
1. beta-D-Glucose 6-phosphate <=> D-Glucono-1,5-lactone 6-phosphate. Reaction R02736 (zwf), as in step 1 of module M00004.
2. D-Glucono-1,5-lactone 6-phosphate <=> 6-Phospho-D-gluconate. Reaction R02035 (pgl), as in step 2 of module M00004.
3. 6-Phospho-D-gluconate <=> 2-Dehydro-3-deoxy-6-phospho-D-gluconate. 6-Phospho-D-gluconate <=> 2-Dehydro-3-deoxy-6-phospho-D-gluconate + H2O (R02036, EC 4.2.1.12). Catalysed by phosphogluconate dehydratase: CEQ32_05250.
4. 2-Dehydro-3-deoxy-6-phospho-D-gluconate <=> D-Glyceraldehyde 3-phosphate + Pyruvate (R05605, EC 4.1.2.14). Catalysed by 2-dehydro-3-deoxyphosphogluconate aldolase / (4S)-4-hydroxy-2-oxoglutarate aldolase: CEQ32_05245.

Assimilatory sulfate reduction, sulfate => H2S (module M00176, complete in this genome):
1. Sulfate <=> Adenylyl sulfate. ATP + Sulfate <=> Diphosphate + Adenylyl sulfate (R00529, EC 2.7.7.4). Catalysed by sulfate adenylyltransferase subunit 1: CEQ32_20800; sulfate adenylyltransferase subunit 2: CEQ32_20795.
2. Adenylyl sulfate <=> 3'-Phosphoadenylyl sulfate. ATP + Adenylyl sulfate <=> ADP + 3'-Phosphoadenylyl sulfate (R00509, EC 2.7.1.25). Catalysed by adenylylsulfate kinase: cysC (CEQ32_20810).
